One subsystem of faecalibacterium_taiwanense (brovolia/bacmodel), a genome-scale metabolic model of Faecalibacterium taiwanense: 11 reactions and 3 genes.

1. Adenosine:phosphate alpha-D-ribosyltransferase, EC 2.4.2.1
   Phosphate + Adenosine <=> Adenine + Ribose 1-phosphate  (cytosol)
   Genes: scaffold2_size492260_137 or scaffold2_size492260_248

2. Deoxyadenosine:orthophosphate ribosyltransferase, EC 2.4.2.1
   Phosphate + Deoxyadenosine <=> Adenine + deoxyribose-1-phosphate  (cytosol)
   Genes: scaffold2_size492260_137 or scaffold2_size492260_248

3. Deoxyguanosine:orthophosphate ribosyltransferase, EC 2.4.2.2, 2.4.2.4
   Phosphate + Deoxyguanosine <=> Guanine + deoxyribose-1-phosphate  (cytosol)
   Genes: scaffold2_size492260_137 or scaffold2_size492260_248 or scaffold2_size492260_254

4. guanosine:phosphate alpha-D-ribosyltransferase, EC 2.4.2.1
   Phosphate + Guanosine <=> Ribose 1-phosphate + Guanine  (cytosol)
   Genes: scaffold2_size492260_137 or scaffold2_size492260_248

5. inosine:phosphate alpha-D-ribosyltransferase, EC 2.4.2.1
   Phosphate + Inosine <=> Ribose 1-phosphate + HYXN  (cytosol)
   Genes: scaffold2_size492260_137 or scaffold2_size492260_248

6. Deoxyinosine:orthophosphate ribosyltransferase, EC 2.4.2.2, 2.4.2.4
   Phosphate + Deoxyinosine <=> HYXN + deoxyribose-1-phosphate  (cytosol)
   Genes: scaffold2_size492260_137 or scaffold2_size492260_248 or scaffold2_size492260_254

7. deoxyuridine:orthophosphate 2-deoxy-D-ribosyltransferase, EC 2.4.2.2, 2.4.2.4
   Phosphate + Deoxyuridine <=> Uracil + deoxyribose-1-phosphate  (cytosol)
   Genes: scaffold2_size492260_137 or scaffold2_size492260_248 or scaffold2_size492260_254

8. purine-nucleoside:phosphate ribosyltransferase, EC 2.4.2.1
   Phosphate + Nebularine <=> Ribose 1-phosphate + Purine  (cytosol)
   Genes: scaffold2_size492260_137 or scaffold2_size492260_248

9. N-Ribosylnicotinamide:orthophosphate ribosyltransferase, EC 2.4.2.1
   Phosphate + N-Ribosylnicotinamide => H+ + Ribose 1-phosphate + Nicotinamide  (cytosol)
   Genes: scaffold2_size492260_137 or scaffold2_size492260_248

10. Nicotinate D-ribonucleoside:orthophosphate ribosyltransferase, EC 2.4.2.1
   Phosphate + Nicotinate D-ribonucleoside => H+ + Ribose 1-phosphate + Niacin  (cytosol)
   Genes: scaffold2_size492260_137 or scaffold2_size492260_248

11. Xanthosine:orthophosphate ribosyltransferase, EC 2.4.2.1
   Phosphate + Xanthosine => Ribose 1-phosphate + XAN  (cytosol)
   Genes: scaffold2_size492260_137 or scaffold2_size492260_248

Subsystem: fluoroacetate and fluorothreonine biosynthesis